Pathway: Bacterial secretion system - Staphylococcus aureus subsp. aureus JKD6008 (MRSA/VISA)
KEGG pathway suk03070
Organism: Staphylococcus aureus subsp. aureus JKD6008 (MRSA/VISA) (Prokaryotes > Bacteria > Bacilli > Staphylococcus)
Genes are placed on KEGG's reference pathway by orthology. The organism may not use every step.
Class: Environmental Information Processing > Membrane transport

[Genes]
  secF (SAA6008_01606): RND superfamily resistance-nodulation-cell division protein:proton (H+) antiporter [K12257]
  secE (SAA6008_00541): preprotein translocase subunit SecE [K03073]
  secG (SAA6008_00793): preprotein translocase subunit SecG [K03075]
  secY_1 (SAA6008_02267): Sec family Type I general secretory pathway preprotein translocase SecY_1 [K03076]
  secY (SAA6008_02712): preprotein translocase subunit SecY [K03076]
  yajC (SAA6008_01607): Sec family Type I general secretory pathway preprotein translocase subunit YajC [K03210]
  oxaI (SAA6008_02128): OxaI/YidC membrane insertion protein [K03217]
  secA (SAA6008_00768): Sec family Type I general secretory pathway preprotein translocase subunit SecA [K03070; EC 7.4.2.8]
  secA2 (SAA6008_02708): Sec family Type I general secretory pathway protein SecA [K03070; EC 7.4.2.8]
  ftsY (SAA6008_01190): cell division protein FtsY [K03110]
  SAA6008_01192: signal recognition particle protein [K03106; EC 3.6.5.4]
  tatA (SAA6008_00324): twin-arginine translocation protein, TatA/E family subunit [K03116]
  tatC (SAA6008_00323): Sec-independent periplasmic protein translocase [K03118]
